A KEGG organism pathway
Organism: Aeromonas sp. CA23 (Prokaryotes > Bacteria > other Gammaproteobacteria > Aeromonas)
Projected from a reference pathway through KEGG orthologs, so not all of it need apply to this organism.
Only part of this genome's gene assignments is listed here.

## Reactions
Cyclohexane-1-carboxylate => trans-4-Hydroxycyclohexanecarboxylate. Cyclohexane-1-carboxylate + 2 Reduced ferredoxin + Oxygen + 2 H+ <=> trans-4-Hydroxycyclohexanecarboxylate + 2 Oxidized ferredoxin + H2O (R13327, EC 1.14.15.40). Catalysed by ferredoxin, 2Fe-2S: fdx (CK910_19105).
3-Hydroxypimeloyl-CoA => 3-Oxopimeloyl-CoA. 3-Hydroxypimeloyl-CoA + NAD+ <=> 3-Oxopimeloyl-CoA + NADH + H+ (R05305, EC 1.1.1.35). Catalysed by 3-hydroxyacyl-CoA dehydrogenase / enoyl-CoA hydratase / 3-hydroxybutyryl-CoA epimerase: fadJ (CK910_17260); 3-hydroxyacyl-CoA dehydrogenase / enoyl-CoA hydratase / 3-hydroxybutyryl-CoA epimerase / enoyl-CoA isomerase: fadB (CK910_05240).
Crotonoyl-CoA => (S)-3-Hydroxybutanoyl-CoA. (S)-3-Hydroxybutanoyl-CoA <=> Crotonoyl-CoA + H2O (R03026, EC 4.2.1.17). Catalysed by 3-hydroxyacyl-CoA dehydrogenase / enoyl-CoA hydratase / 3-hydroxybutyryl-CoA epimerase: fadJ; 3-hydroxyacyl-CoA dehydrogenase / enoyl-CoA hydratase / 3-hydroxybutyryl-CoA epimerase / enoyl-CoA isomerase: fadB.

This pathway is Benzoate degradation - Aeromonas sp. CA23.
KEGG pathway aero00362
Class: Metabolism > Xenobiotics biodegradation and metabolism
